One subsystem of iECW_1372 (pascalaldo/bigg_models_data), a genome-scale metabolic model of an organism or community that the file does not name: 117 reactions and 79 genes.

1. silver transport out via proton antiport
   silver [cytosol] + H+ [extracellular space] -> H+ [cytosol] + silver [extracellular space]
   Genes: ECW_m0624 and ECW_m0625 and ECW_m0626 and ECW_m0627

2. aerobactin reductase
   2 Aerobactin + FADH2 -> 2 Fe2+ + FAD + 2 aerobactin minus Fe3 + 2 H+  (cytosol)

3. aerobactin secretion (to periplasm)
   H+ [periplasm] + aerobactin minus Fe3 [cytosol] -> aerobactin minus Fe3 [periplasm] + H+ [cytosol]

4. iron (Fe+2) transport out via proton antiport (periplasm)
   H+ [periplasm] + Fe2+ [cytosol] -> Fe2+ [periplasm] + H+ [cytosol]
   Genes: ECW_m4266

5. iron (II) transport via ABC system (periplasm)
   H2O [cytosol] + Fe2+ [periplasm] + ATP [cytosol] -> ADP [cytosol] + Phosphate [cytosol] + Fe2+ [cytosol] + H+ [cytosol]
   Genes: ECW_m3666

6. iron (II) transport in via proton symport (periplasm)
   H+ [periplasm] + Fe2+ [periplasm] -> Fe2+ [cytosol] + H+ [cytosol]
   Genes: ECW_m2624

7. iron (+2) transport in via permease (no H+)
   Fe2+ [periplasm] -> Fe2+ [cytosol]
   Genes: ECW_m3305

8. ferroxidase, EC 1.16.3.1
   O2 + 4 H+ + 4 Fe2+ -> 4 Fe3+ + 2 H2O  (periplasm)
   Genes: ECW_m0120

9. iron (III) transport via ABC system (periplasm to cytoplasm), EC 3.6.3.30
   H2O [cytosol] + Fe3+ [periplasm] + ATP [cytosol] -> Fe3+ [cytosol] + Phosphate [cytosol] + ADP [cytosol] + H+ [cytosol]

10. aerobactin reductase
   Reduced FMN + 2 Aerobactin -> FMN + 2 Fe2+ + 2 aerobactin minus Fe3 + 2 H+  (cytosol)

11. aerobactin reductase
   Reduced riboflavin + 2 Aerobactin -> Riboflavin + 2 Fe2+ + 2 aerobactin minus Fe3 + 2 H+  (cytosol)

12. aerobactin Fe-loading reaction (spontaneous)
   aerobactin minus Fe3 + Fe3+ -> Aerobactin  (extracellular space)
   Genes: none (spontaneous)

13. calcium (Ca+2) transport out via proton antiport (periplasm)
   H+ [periplasm] + Calcium [cytosol] -> Calcium [periplasm] + H+ [cytosol]
   Genes: ECW_m1308

14. calcium / sodium antiporter (1:1)
   Sodium [periplasm] + Calcium [cytosol] <-> Sodium [cytosol] + Calcium [periplasm]
   Genes: ECW_m3468

15. chloride transport out via proton antiport (2:1) (periplasm)
   2 Chloride [periplasm] + H+ [cytosol] -> H+ [periplasm] + 2 Chloride [cytosol]
   Genes: ECW_m0152 or ECW_m1757

16. coprogen(Fe(III)) reductase
   2 coprogen + FADH2 -> 2 coprogen unloaded (no Fe(III)) + 2 Fe2+ + FAD + 2 H+  (cytosol)

17. coprogen unloaded secretion
   H+ [periplasm] + coprogen unloaded (no Fe(III)) [cytosol] -> coprogen unloaded (no Fe(III)) [periplasm] + H+ [cytosol]

18. coprogen unloaded secretion (extracellular)
   coprogen unloaded (no Fe(III)) [periplasm] + H+ [periplasm] -> coprogen unloaded (no Fe(III)) [extracellular space] + H+ [cytosol]

19. coprogen Fe-loading reaction (spontaneaous)
   coprogen unloaded (no Fe(III)) + Fe3+ -> coprogen  (extracellular space)
   Genes: none (spontaneous)

20. coprogen(Fe(III)) reductase
   Reduced FMN + 2 coprogen -> 2 H+ + 2 coprogen unloaded (no Fe(III)) + 2 Fe2+ + FMN  (cytosol)

21. coprogen(Fe(III)) reductase
   Reduced riboflavin + 2 coprogen -> Riboflavin + 2 coprogen unloaded (no Fe(III)) + 2 Fe2+ + 2 H+  (cytosol)

22. Copper (Cu +1) ABC transporter (periplasm), EC 3.6.3.54
   Cu+ [cytosol] + H2O [cytosol] + ATP [cytosol] -> ADP [cytosol] + Phosphate [cytosol] + Cu+ [periplasm] + H+ [cytosol]
   Genes: ECW_m0557

23. Cuprous Oxidase (Cu+1), EC 1.16.3
   4 H+ + O2 + 4 Cu+ -> 4 Cu2+ + 2 H2O  (periplasm)
   Genes: ECW_m0120

24. copper transport in via permease (no H+)
   Cu2+ [periplasm] -> Cu2+ [cytosol]
   Genes: ECW_m3305

25. Copper (Cu+2) ABC transporter (periplasm), EC 3.6.3, 3.6.3.4
   H2O [cytosol] + Cu2+ [cytosol] + ATP [cytosol] -> Cu2+ [periplasm] + Phosphate [cytosol] + ADP [cytosol] + H+ [cytosol]
   Genes: ECW_m3730

26. Cyanide sulfurtransferase (periplasmic), EC 2.8.1.1
   Hydrogen cyanide + Thiosulfate -> H+ + Sulfite + Thiocyanate  (periplasm)
   Genes: ECW_m1404

27. FMNH2-dependent monooxygenase, EC 1.14.14.5
   Isethionic acid + Reduced FMN + O2 -> H2O + FMN + Sulfite + Glycolaldehyde + H+  (cytosol)
   Genes: ECW_m1045

28. FMNH2-dependent monooxygenase (methanesulfonate), EC 1.14.14.34, 1.14.14.5, 1.14.14.
   Reduced FMN + methanesulfonate + O2 -> FMN + H2O + Formaldehyde + Sulfite + H+  (cytosol)
   Genes: ECW_m1045

29. FMNH2-dependent monooxygenase (ethanesulfonate)
   Reduced FMN + O2 + ethanesulfonate -> H2O + FMN + Sulfite + Acetaldehyde + H+  (cytosol)
   Genes: ECW_m1045

30. FMNH2-dependent monooxygenase (butanesulfonate), EC 1.14.14.5
   Reduced FMN + O2 + butanesulfonate -> H2O + FMN + Sulfite + Butanal + H+  (cytosol)
   Genes: ECW_m1045

31. FMNH2-dependent monooxygenase (sulfoacetate)
   Reduced FMN + sulfoacetate + O2 -> FMN + Sulfite + H2O + Glyoxylate + H+  (cytosol)
   Genes: ECW_m1045

32. ferric 2,3-dihydroxybenzoylserine transport via ABC system (periplasm)
   ferric 2,3-dihydroxybenzoylserine [periplasm] + H2O [cytosol] + ATP [cytosol] -> Phosphate [cytosol] + ferric 2,3-dihydroxybenzoylserine [cytosol] + ADP [cytosol] + H+ [cytosol]
   Genes: ECW_m0647 and ECW_m0643 and ECW_m0645 and ECW_m0644

33. release of Fe(III) from ferric 2,3-dihydroxybenzoylserine
   ferric 2,3-dihydroxybenzoylserine -> 2,3-dihydroxybenzoylserine + Fe3+  (cytosol)

34. ferric-dicitrate transport via ABC system (periplasm)
   H2O [cytosol] + Fe(III)hydroxamate [periplasm] + ATP [cytosol] -> Phosphate [cytosol] + ADP [cytosol] + Fe(III)hydroxamate [cytosol] + H+ [cytosol]
   Genes: ECW_m0150 and ECW_m0148 and ECW_m0149

35. Fe(III)hydroxamate reductase
   FADH2 + 2 Fe(III)hydroxamate -> FAD + 2 Fe2+ + 2 Fe(III)hydoxamate, unloaded + 2 H+  (cytosol)

36. Fe(III)hydroxamate unloaded secretion
   H+ [periplasm] + Fe(III)hydoxamate, unloaded [cytosol] -> Fe(III)hydoxamate, unloaded [periplasm] + H+ [cytosol]

37. Fe(III)hydroxamate unloaded secretion (extracellular)
   H+ [periplasm] + Fe(III)hydoxamate, unloaded [periplasm] -> Fe(III)hydoxamate, unloaded [extracellular space] + H+ [cytosol]

38. Fe(III) hydroxamate Fe-loading reaction (spontaneaous)
   Fe3+ + Fe(III)hydoxamate, unloaded -> Fe(III)hydroxamate  (extracellular space)
   Genes: none (spontaneous)

39. Fe(III)hydroxamate reductase
   Reduced FMN + 2 Fe(III)hydroxamate -> FMN + 2 Fe2+ + 2 Fe(III)hydoxamate, unloaded + 2 H+  (cytosol)

40. Fe(III)hydroxamate reductase
   Reduced riboflavin + 2 Fe(III)hydroxamate -> Riboflavin + 2 Fe2+ + 2 Fe(III)hydoxamate, unloaded + 2 H+  (cytosol)

41. ferrichrome transport via ABC system (periplasm), EC 3.6.3.34
   H2O [cytosol] + Ferrichrome [periplasm] + ATP [cytosol] -> ADP [cytosol] + Phosphate [cytosol] + Ferrichrome [cytosol] + H+ [cytosol]
   Genes: ECW_m0150 and ECW_m0148 and ECW_m0149

42. Ferrichrome reductase
   FADH2 + 2 Ferrichrome -> 2 Fe2+ + 2 Ferrichrome minus Fe(III) + 2 H+ + FAD  (cytosol)

43. ferrichrome (minus Fe) secretion (to periplasm)
   H+ [periplasm] + Ferrichrome minus Fe(III) [cytosol] -> Ferrichrome minus Fe(III) [periplasm] + H+ [cytosol]

44. ferrichrome (minus Fe) secretion (to extracellular)
   H+ [periplasm] + Ferrichrome minus Fe(III) [periplasm] -> Ferrichrome minus Fe(III) [extracellular space] + H+ [cytosol]

45. ferrichrome Fe(III)-loading reaction (spontaneous)
   Ferrichrome minus Fe(III) + Fe3+ -> Ferrichrome  (extracellular space)
   Genes: none (spontaneous)

46. Ferrichrome reductase
   Reduced FMN + 2 Ferrichrome -> FMN + 2 Fe2+ + 2 Ferrichrome minus Fe(III) + 2 H+  (cytosol)

47. Ferrichrome reductase
   Reduced riboflavin + 2 Ferrichrome -> Riboflavin + 2 Fe2+ + 2 Ferrichrome minus Fe(III) + 2 H+  (cytosol)

48. Fe-enterobactin transport via ABC system (periplasm), EC 3.6.3.34
   H2O [cytosol] + Fe-enterobactin [periplasm] + ATP [cytosol] -> Fe-enterobactin [cytosol] + Phosphate [cytosol] + ADP [cytosol] + H+ [cytosol]
   Genes: ECW_m0647 and ECW_m0643 and ECW_m0645 and ECW_m0644

49. Enterochelin Esterase (Fe containing)
   Fe-enterobactin + 3 H2O -> 3 2,3-dihydroxybenzoylserine + Fe3+ + 3 H+  (cytosol)
   Genes: ECW_m0639

50. Fe-enterobactin reduction (Fe(III)-unloading)
   2 Fe-enterobactin + FADH2 -> 2 Enterochelin + 2 Fe2+ + FAD + 2 H+  (cytosol)

51. Enterochelin Esterase, EC 3.1.1
   Enterochelin + 3 H2O -> 3 2,3-dihydroxybenzoylserine + 3 H+  (cytosol)
   Genes: ECW_m0639

52. enterobactin hydrolase
   H2O + Enterochelin -> 2-3-dihydroxybenzoylserine trimer  (cytosol)
   Genes: ECW_m3239

53. Fe-enterobactin reduction (Fe(III)-unloading)
   2 Fe-enterobactin + Reduced FMN -> 2 Enterochelin + FMN + 2 Fe2+ + 2 H+  (cytosol)

54. Fe-enterobactin reduction (Fe(III)-unloading)
   Reduced riboflavin + 2 Fe-enterobactin -> 2 Enterochelin + Riboflavin + 2 Fe2+ + 2 H+  (cytosol)

55. enterochelin transport (secretion periplasm)
   H+ [periplasm] + Enterochelin [periplasm] -> Enterochelin [extracellular space] + H+ [cytosol]
   Genes: ECW_m3301

56. enterobactin Fe(III) binding (spontaneous)
   Enterochelin + Fe3+ -> Fe-enterobactin  (extracellular space)
   Genes: none (spontaneous)

57. ferroxamine transport via ABC system (periplasm)
   H2O [cytosol] + ferroxamine [periplasm] + ATP [cytosol] -> ADP [cytosol] + Phosphate [cytosol] + ferroxamine [cytosol] + H+ [cytosol]
   Genes: ECW_m0150 and ECW_m0148 and ECW_m0149

58. ferroxamine reductase
   FADH2 + 2 ferroxamine -> FAD + 2 Fe2+ + 2 ferroxamine minus Fe(3) + 2 H+  (cytosol)
   Genes: ECW_m4727

59. ferroxamine (minus Fe3) secretion (to periplasm)
   H+ [periplasm] + ferroxamine minus Fe(3) [cytosol] -> ferroxamine minus Fe(3) [periplasm] + H+ [cytosol]

60. ferroxamine (minus Fe3) secretion (to extracellular)
   H+ [periplasm] + ferroxamine minus Fe(3) [periplasm] -> ferroxamine minus Fe(3) [extracellular space] + H+ [cytosol]

61. ferroxamine Fe3-loading reaction (spontaneous)
   ferroxamine minus Fe(3) + Fe3+ -> ferroxamine  (extracellular space)
   Genes: none (spontaneous)

62. ferroxamine reductase
   Reduced FMN + 2 ferroxamine -> FMN + 2 Fe2+ + 2 ferroxamine minus Fe(3) + 2 H+  (cytosol)
   Genes: ECW_m4727

63. ferroxamine reductase
   Reduced riboflavin + 2 ferroxamine -> Riboflavin + 2 Fe2+ + 2 ferroxamine minus Fe(3) + 2 H+  (cytosol)
   Genes: ECW_m4727

64. Hydrogen sulfide oxidation
   2 O2 + Hydrogen sulfide -> Sulfate + 2 H+  (cytosol)

65. Mercury (Hg+2) ABC transporter (periplasm)
   H2O [cytosol] + Hg2+ [cytosol] + ATP [cytosol] -> Phosphate [cytosol] + Hg2+ [periplasm] + ADP [cytosol] + H+ [cytosol]
   Genes: ECW_m3730

66. mercury (Hg+2) transport out via proton antiport (periplasm)
   H+ [periplasm] + Hg2+ [cytosol] -> Hg2+ [periplasm] + H+ [cytosol]
   Genes: ECW_m4266

67. magnesium (Mg+2) transport in/out via proton antiport (periplasm)
   magnesium [periplasm] + 2 H+ [cytosol] <-> magnesium [cytosol] + 2 H+ [periplasm]

68. magnesium (+2) transport in via diffusion
   magnesium [periplasm] -> magnesium [cytosol]
   Genes: ECW_m4117

69. Magnesium (Mg+2) ABC transporter (ubtake, periplasm), EC 3.6.3.2
   magnesium [periplasm] + H2O [cytosol] + ATP [cytosol] -> magnesium [cytosol] + Phosphate [cytosol] + ADP [cytosol] + H+ [cytosol]
   Genes: ECW_m4604

70. molybdate transport via ABC system (periplasm), EC 3.6.3.29
   H2O [cytosol] + Molybdate [periplasm] + ATP [cytosol] -> Phosphate [cytosol] + Molybdate [cytosol] + ADP [cytosol] + H+ [cytosol]
   Genes: (ECW_m0818 and ECW_m0819 and ECW_m0820) or (ECW_m2650 and ECW_m2652 and ECW_m2651 and ECW_m4269) or (ECW_m2650 and ECW_m2653 and ECW_m2652 and ECW_m2651)

71. nitrious oxide transport (diffusion)
   Nitrous oxide [periplasm] <-> Nitrous oxide [cytosol]
   Genes: none (spontaneous)

72. sodium proton antiporter (H:NA is 1.5) (periplasm)
   2 Sodium [cytosol] + 3 H+ [periplasm] -> 2 Sodium [periplasm] + 3 H+ [cytosol]
   Genes: ECW_m1271

73. sodium proton antiporter (H:NA is 2) (periplasm)
   Sodium [cytosol] + 2 H+ [periplasm] -> Sodium [periplasm] + 2 H+ [cytosol]
   Genes: ECW_m0018

74. sodium transport out via proton antiport (cytoplasm to periplasm)
   Sodium [cytosol] + H+ [periplasm] -> Sodium [periplasm] + H+ [cytosol]
   Genes: ECW_m0900 or ECW_m1308

75. ammonia reversible transport (periplasm)
   Ammonium [periplasm] <-> Ammonium [cytosol]
   Genes: ECW_m0523 (can also be spontaneous)

76. NO transport (diffusion)
   Nitric oxide [periplasm] <-> Nitric oxide [cytosol]
   Genes: none (spontaneous)

77. o2 transport via diffusion (periplasm)
   O2 [periplasm] <-> O2 [cytosol]
   Genes: none (spontaneous)

78. phosphate reversible transport via symport (periplasm)
   Phosphate [periplasm] + H+ [periplasm] <-> Phosphate [cytosol] + H+ [cytosol]
   Genes: ECW_m3261 or ECW_m3752

79. phosphate transport via ABC system (uptake, periplasm), EC 3.6.3.27
   Phosphate [periplasm] + H2O [cytosol] + ATP [cytosol] -> H+ [cytosol] + 2 Phosphate [cytosol] + ADP [cytosol]
   Genes: ECW_m4025 and ECW_m4024 and ECW_m4026 and ECW_m4027

80. selenate transport via proton symport (periplasm)
   2 H+ [periplasm] + Selenate [periplasm] -> Selenate [cytosol] + 2 H+ [cytosol]
   Genes: ECW_m2650 and ECW_m2653 and ECW_m2652 and ECW_m2651

81. selenate reductase
   Selenate + Menaquinol 8 -> H2O + selenite + Menaquinone 8  (cytosol)
   Genes: ECW_m1752 and ECW_m1753 and ECW_m1754 and ECW_m1755

82. selenate glutathione reductase
   selenite + 4 Reduced glutathione + 2 H+ -> 3 H2O + Oxidized glutathione + Selenodiglutathione  (cytosol)

83. selenate glutathione reductase II
   Selenodiglutathione + NADPH + H+ -> Reduced glutathione + Glutathiolselenolate + NADP+  (cytosol)

84. selenate glutathione reductase III
   Glutathiolselenolate + NADPH -> Reduced glutathione + NADP+ + Selenide  (cytosol)

85. arsenate reductase, EC 1.20.4.1
   2 Reduced glutathione + arsenate -> H2O + Oxidized glutathione + arsenite  (cytosol)
   Genes: ECW_m3763 and ECW_m1171

86. selenite transport via proton symport (periplasm)
   H+ [periplasm] + selenite [periplasm] -> selenite [cytosol] + H+ [cytosol]
   Genes: ECW_m2650 and ECW_m2653 and ECW_m2652 and ECW_m2651

87. SO2 transport via diffusion (periplasm)
   sulfur dioxide [periplasm] <-> sulfur dioxide [cytosol]
   Genes: none (spontaneous)

88. sulfate transport in via proton symport (periplasm to cytoplasm)
   H+ [periplasm] + Sulfate [periplasm] -> Sulfate [cytosol] + H+ [cytosol]
   Genes: ECW_m1292

89. sulfate transport via ABC system (periplasm), EC 3.6.3.25
   H2O [cytosol] + Sulfate [periplasm] + ATP [cytosol] -> Sulfate [cytosol] + ADP [cytosol] + Phosphate [cytosol] + H+ [cytosol]
   Genes: (ECW_m2650 and ECW_m2653 and ECW_m2652 and ECW_m2651) or (ECW_m0818 and ECW_m0819 and ECW_m0820) or (ECW_m2650 and ECW_m2652 and ECW_m2651 and ECW_m4269)

90. thiosulfate transport via ABC system (periplasm), EC 3.6.3.25
   H2O [cytosol] + ATP [cytosol] + Thiosulfate [periplasm] -> ADP [cytosol] + Phosphate [cytosol] + Thiosulfate [cytosol] + H+ [cytosol]
   Genes: (ECW_m2650 and ECW_m2653 and ECW_m2652 and ECW_m2651) or (ECW_m2650 and ECW_m2652 and ECW_m2651 and ECW_m4269)

91. tungstate transport via ABC system (periplasm), EC 3.6.3.55
   tungstate [periplasm] + H2O [cytosol] + ATP [cytosol] -> Phosphate [cytosol] + tungstate [cytosol] + ADP [cytosol] + H+ [cytosol]
   Genes: ECW_m0818 and ECW_m0819 and ECW_m0820

92. Enterobactin secretion
   H+ [periplasm] + Enterochelin [periplasm] -> Enterochelin [extracellular space] + H+ [cytosol]
   Genes: ECW_m4027

93. Salmochelin S4 Fe III transport via ABC system periplasm
   Salmochelin-S4-Fe-III [periplasm] + H2O [cytosol] + ATP [cytosol] -> Phosphate [cytosol] + Salmochelin-S4-Fe-III [cytosol] + ADP [cytosol] + H+ [cytosol]
   Genes: ECW_m3232 and ECW_m3236 and ECW_m3234 and ECW_m0644

94. Salmochelin S4 Fe III binding spontaneous
   Salmochelin-S4 + Fe3+ -> Salmochelin-S4-Fe-III  (extracellular space)
   Genes: none (spontaneous)

95. Salmochelin s2 Fe III sequestration
   Salmochelin-S2 + Fe3+ -> Salmochelin-S2-Fe-III  (extracellular space)
   Genes: none (spontaneous)

96. Salmochelin s2 Fe III transport via ABC system periplasm
   Salmochelin-S2-Fe-III [periplasm] + H2O [cytosol] + ATP [cytosol] -> Phosphate [cytosol] + ADP [cytosol] + Salmochelin-S2-Fe-III [cytosol] + H+ [cytosol]
   Genes: ECW_m3232 and ECW_m3236 and ECW_m3234 and ECW_m0644

97. Cadmium (Cd+2) ABC transporter (periplasm), EC 3.6.3.3, 3.6.3.46
   H2O [cytosol] + Cadmium [cytosol] + ATP [cytosol] -> Cadmium [periplasm] + Phosphate [cytosol] + ADP [cytosol] + H+ [cytosol]
   Genes: ECW_m3730

98. cadmium (+2) transport in via permease (no H+)
   Cadmium [periplasm] -> Cadmium [cytosol]
   Genes: ECW_m3305

99. cadmium (Cd+2) transport out via proton antiport (periplasm)
   Cadmium [cytosol] + H+ [periplasm] -> Cadmium [periplasm] + H+ [cytosol]
   Genes: ECW_m4266 or ECW_m0807

100. Cobalt (Co+2) ABC transporter (periplasm)
   H2O [cytosol] + Co2+ [cytosol] + ATP [cytosol] -> ADP [cytosol] + Phosphate [cytosol] + Co2+ [periplasm] + H+ [cytosol]
   Genes: ECW_m3730

101. cobalt transport in via permease (no H+)
   Co2+ [periplasm] -> Co2+ [cytosol]
   Genes: ECW_m3305 or ECW_m4117

102. cobalt (Co+2) transport out via proton antiport (periplasm)
   H+ [periplasm] + Co2+ [cytosol] -> Co2+ [periplasm] + H+ [cytosol]
   Genes: ECW_m0807 or ECW_m4266

103. Potassium ABC transporter (periplasm), EC 3.6.3.10, 3.6.3.12
   H2O [cytosol] + potassium [periplasm] + ATP [cytosol] -> Phosphate [cytosol] + ADP [cytosol] + potassium [cytosol] + H+ [cytosol]
   Genes: ECW_m0749 and ECW_m0748 and ECW_m0747

104. potassium transport out via proton antiport (periplasm)
   H+ [periplasm] + potassium [cytosol] -> potassium [periplasm] + H+ [cytosol]
   Genes: ECW_m1308 or ECW_m0900 or ECW_m3606 or ECW_m0047

105. potassium transport in via proton symport (periplasm)
   H+ [periplasm] + potassium [periplasm] -> potassium [cytosol] + H+ [cytosol]
   Genes: (ECW_m1387 and ECW_m3557 and ECW_m4149) or ECW_m1342 or ECW_m4050

106. manganese (Mn+2) transport out via proton antiport (periplasm)
   H+ [periplasm] + Mn2+ [cytosol] -> Mn2+ [periplasm] + H+ [cytosol]
   Genes: ECW_m4266 or ECW_m0807

107. manganese transport in via permease (no H+)
   Mn2+ [periplasm] -> Mn2+ [cytosol]
   Genes: ECW_m3305

108. Nickle (Ni+2) ABC transporter (periplasm), EC 3.6.3.24
   H2O [cytosol] + nickel [cytosol] + ATP [cytosol] -> nickel [periplasm] + Phosphate [cytosol] + ADP [cytosol] + H+ [cytosol]
   Genes: ECW_m3730

109. nickel (+2) transport in via permease (no H+)
   nickel [periplasm] -> nickel [cytosol]
   Genes: ECW_m4117

110. nickle (Ni+2) transport out via proton antiport (periplasm)
   H+ [periplasm] + nickel [cytosol] -> nickel [periplasm] + H+ [cytosol]
   Genes: ECW_m4266 or ECW_m0807

111. nickel transport via ABC system (uptake, periplasm), EC 3.6.3.24
   nickel [periplasm] + H2O [cytosol] + ATP [cytosol] -> Phosphate [cytosol] + ADP [cytosol] + nickel [cytosol] + H+ [cytosol]
   Genes: (ECW_m3738 and ECW_m3739 and ECW_m3740 and ECW_m3741 and ECW_m3742) or ECW_m4604

112. nitrite transport in via proton symport, reversible (periplasm)
   Nitrite [periplasm] + H+ [periplasm] <-> Nitrite [cytosol] + H+ [cytosol]
   Genes: ECW_m3623 or ECW_m1316

113. nitrate transport in via nitrite antiport (periplasm)
   Nitrite [cytosol] + Nitrate [periplasm] -> Nitrate [cytosol] + Nitrite [periplasm]
   Genes: ECW_m1316

114. Zinc (Zn+2) ABC transporter, efflux (periplasm), EC 3.6.3.5
   H2O [cytosol] + Zinc [cytosol] + ATP [cytosol] -> Phosphate [cytosol] + Zinc [periplasm] + ADP [cytosol] + H+ [cytosol]
   Genes: ECW_m3730

115. zinc transport in via permease (no H+)
   Zinc [periplasm] -> Zinc [cytosol]
   Genes: ECW_m3305

116. zinc (Zn+2) transport out via proton antiport (periplasm)
   H+ [periplasm] + Zinc [cytosol] -> Zinc [periplasm] + H+ [cytosol]
   Genes: ECW_m4266 or ECW_m0807

117. zinc (Zn+2) transport via ABC system (periplasm), EC 3.6.3.5
   H2O [cytosol] + Zinc [periplasm] + ATP [cytosol] -> Phosphate [cytosol] + Zinc [cytosol] + ADP [cytosol] + H+ [cytosol]
   Genes: ECW_m2032 and ECW_m2034 and ECW_m2033

Subsystem: Inorganic Ion Transport and Metabolism